Reactions with no subsystem in an organism or community that the file does not name (part 35 of 112)
Subsystem of modelKMX_HSA (edkerk/pcSecYeastSpecies), a genome-scale metabolic model of an organism or community that the file does not name. It holds 17131 reactions and 738 genes.

- KLMA_60419_GPI_G6_OG_M1_M9_misf_G4 → KLMA_60419_GPI_G6_OG_M1_M9_misf_G5 in the endoplasmic reticulum. KLMA 60419 GPI G6 OG M1 M9 ERADM2 sec Cue1p Ubc6p Ubc7p Doa10p complex, no gene assigned.
- KLMA 60419 misfolding → KLMA 60419 subunit in the cytoplasm. KLMA_60419_degradation_misfolding_c, no gene assigned.
- 685 ATP + 685 H2O + KLMA 60419 subunit → 685 H+ + 685 ADP + 685 phosphate + 25 L-glycine + 49 L-serine + 19 L-glutamate + 9 L-glutamine + 18 L-aspartate + 34 L-alanine + 23 L-asparagine + 13 L-arginine + 29 L-threonine + 4 L-cysteine + 5 L-tryptophan + 15 L-methionine + 80 L-leucine + 38 L-valine + 50 L-isoleucine + 26 L-lysine + 27 L-proline + 7 L-histidine + 40 L-phenylalanine + 17 L-tyrosine in the cytoplasm. r_KLMA_60419_subunit_degradation, no gene assigned.
- KLMA_60419_GPI_G6_OG_M1_M9_misf → KLMA_60419_GPI_G6_OG_M1_M9_misf2 in the endoplasmic reticulum. KLMA 60419 GPI G6 OG M1 M9 cycle accumulation, no gene assigned.
- 9 GDP-alpha-D-mannose[Golgi] + KLMA 60419 GPI G6 OG M1 M8[Golgi] → 9 GDP[Golgi] + KLMA 60419 GPI G6 OG M1 M8 GNG G1[Golgi] in the Golgi. KLMA 60419 GPI G6 OG M1 M8 GLNG Golgi N linked glycosylation I sec Och1p complex, no gene assigned.
- 9 GDP-alpha-D-mannose[Golgi] + KLMA 60419 GPI G6 OG M1 M8 GNG G1[Golgi] → 9 GDP[Golgi] + KLMA 60419 GPI G6 OG M1 M8 GNG G2[Golgi] in the Golgi. KLMA 60419 GPI G6 OG M1 M8 GLNG Golgi N linked glycosylation II sec MPOLI complex, no gene assigned.
- 70.2 GDP-alpha-D-mannose[Golgi] + KLMA 60419 GPI G6 OG M1 M8 GNG G2[Golgi] → 70.2 GDP[Golgi] + KLMA 60419 GPI G6 OG M1 M8 GNG G3[Golgi] in the Golgi. KLMA 60419 GPI G6 OG M1 M8 GLNG Golgi N linked glycosylation III sec MPoLII complex, no gene assigned.
- 9 GDP-alpha-D-mannose[Golgi] + KLMA 60419 GPI G6 OG M1 M8 GNG G3[Golgi] → 9 GDP[Golgi] + KLMA 60419 GPI G6 OG M1 M8 GNG G4[Golgi] in the Golgi. KLMA 60419 GPI G6 OG M1 M8 GLNG Golgi N linked glycosylation II sec Mnn1p Mnn2p Mnn5p complex, no gene assigned.
- 3 GDP-alpha-D-mannose[Golgi] + KLMA 60419 GPI G6 OG M1 M8 GNG G4[Golgi] → 3 GDP[Golgi] + KLMA 60419 GPI G6 OG M1 M8 GNG G4 GOG G1[Golgi] in the Golgi. KLMA 60419 GPI G6 OG M1 M8 GNG G4 GLOG Golgi O linked manosylation I sec Kre2p ktr1p ktr3p complex, no gene assigned.
- 2 GDP-alpha-D-mannose[Golgi] + KLMA 60419 GPI G6 OG M1 M8 GNG G4 GOG G1[Golgi] → 2 GDP[Golgi] + KLMA 60419 GPI G6 OG M1 M8 GNG G4 GOG G2[Golgi] in the Golgi. KLMA 60419 GPI G6 OG M1 M8 GNG G4 GLOG Golgi O linked manosylation II sec Mnn1p complex, no gene assigned.
- KLMA 60419 GPI G6 OG M1 M8 GNG G4 GOG G2[Golgi] → KLMA 60419 GPI G6 OG M1 M8 GNG G4 GOG G2 mature[Golgi] in the Golgi. KLMA_60419_GPI_G6_OG_M1_M8_GNG_G4_GOG_G2 Mature, no gene assigned.
- KLMA_60419_mature → KLMA_60419_folding in the endoplasmic reticulum. KLMA_60419_GPI_G6_OG_M1_M8_GNG_G4_GOG_G2_mature_GLER3_final demand, no gene assigned.
- PDI-ox + KLMA_60420_Kar2ATPcplx → PDI + KLMA_60420_DSB in the endoplasmic reticulum. KLMA_60420_DSB_PDI_II_PDI1_ERV2_Ero1p_complex Formation of folding complex with Kar2ATP and disulfide bond formation, no gene assigned.
- KLMA_60420_DSB_misf_G1 → KLMA_60420_DSB_misf_G2 in the endoplasmic reticulum. KLMA_60420_DSB_ER no real function3, no gene assigned.
- KLMA_60420_DSB_misf_G2 → KLMA_60420_DSB_misf_G3 in the endoplasmic reticulum. KLMA_60420_DSB_ER no real function4, no gene assigned.
- KLMA_60420_DSB_misf_G3 → KLMA_60420_DSB_misf_G4 in the endoplasmic reticulum. KLMA 60420 DSB GPImisfoldII, no gene assigned.
- KLMA_60420_DSB_misf_G4 → KLMA_60420_DSB_misf_G5 in the endoplasmic reticulum. KLMA_60420_DSB_Survaliancecplx formation of misfoled protein_Yos9p_Hrd3p_Hrd1p_Usa1p_Der1p, no gene assigned.
- KLMA 60420 DSB misf G6 → KLMA 60420 misfolding in the cytoplasm. KLMA 60420 DSB ERAD sec Dsk2p Rad23p Uba1p complex, no gene assigned.
- KLMA 60420 misfolding → KLMA 60420 subunit in the cytoplasm. KLMA_60420_degradation_misfolding_c, no gene assigned.
- 640 ATP + 640 H2O + KLMA 60420 subunit → 640 H+ + 640 ADP + 640 phosphate + 54 L-glycine + 28 L-serine + 39 L-glutamate + 13 L-glutamine + 22 L-aspartate + 46 L-alanine + 15 L-asparagine + 16 L-arginine + 25 L-threonine + 4 L-cysteine + L-tryptophan + 11 L-methionine + 41 L-leucine + 41 L-valine + 38 L-isoleucine + 43 L-lysine + 16 L-proline + 12 L-histidine + 15 L-phenylalanine + 14 L-tyrosine in the cytoplasm. r_KLMA_60420_subunit_degradation, no gene assigned.
- KLMA 60420 DSB[Golgi] → KLMA 60420 DSB mature[Golgi] in the Golgi. KLMA_60420_DSB Mature, no gene assigned.
- KLMA_60426_M9_misf → KLMA_60426_M9_misf_G1 in the endoplasmic reticulum. KLMA 60426 M9 ERAD2B, no gene assigned.
- KLMA_60426_M9_misf_G3 → KLMA_60426_M9_misf_G4 in the endoplasmic reticulum. KLMA 60426 M9 GPImisfoldII, no gene assigned.
- KLMA_60426_M9_misf_G4 → KLMA_60426_M9_misf_G5 in the endoplasmic reticulum. KLMA 60426 M9 sec Cue1p Ubc6p Ubc7p Hrd1p Hrd3p Der1p complex, no gene assigned.
- KLMA_60426_M9_misf_G4 → KLMA_60426_M9_misf_G5 in the endoplasmic reticulum. KLMA 60426 M9 ERADM2 sec Cue1p Ubc6p Ubc7p Doa10p complex, no gene assigned.
- KLMA 60426 misfolding → KLMA 60426 subunit in the cytoplasm. KLMA_60426_degradation_misfolding_c, no gene assigned.
- 478 ATP + 478 H2O + KLMA 60426 subunit → 478 H+ + 478 ADP + 478 phosphate + 24 L-glycine + 25 L-serine + 32 L-glutamate + 8 L-glutamine + 18 L-aspartate + 19 L-alanine + 18 L-asparagine + 17 L-arginine + 16 L-threonine + 8 L-cysteine + 5 L-tryptophan + 13 L-methionine + 35 L-leucine + 23 L-valine + 26 L-isoleucine + 23 L-lysine + 13 L-proline + 11 L-histidine + 21 L-phenylalanine + 14 L-tyrosine in the cytoplasm. r_KLMA_60426_subunit_degradation, no gene assigned.
- KLMA_60426_M9_misf → KLMA_60426_M9_misf2 in the endoplasmic reticulum. KLMA 60426 M9 cycle accumulation, no gene assigned.
- 3 GDP-alpha-D-mannose[Golgi] + KLMA 60426 M8[Golgi] → 3 GDP[Golgi] + KLMA 60426 M8 GNG G1[Golgi] in the Golgi. KLMA 60426 M8 GLNG Golgi N linked glycosylation I sec Och1p complex, no gene assigned.
- 3 GDP-alpha-D-mannose[Golgi] + KLMA 60426 M8 GNG G1[Golgi] → 3 GDP[Golgi] + KLMA 60426 M8 GNG G2[Golgi] in the Golgi. KLMA 60426 M8 GLNG Golgi N linked glycosylation II sec MPOLI complex, no gene assigned.
- 23.4 GDP-alpha-D-mannose[Golgi] + KLMA 60426 M8 GNG G2[Golgi] → 23.4 GDP[Golgi] + KLMA 60426 M8 GNG G3[Golgi] in the Golgi. KLMA 60426 M8 GLNG Golgi N linked glycosylation III sec MPoLII complex, no gene assigned.
- 3 GDP-alpha-D-mannose[Golgi] + KLMA 60426 M8 GNG G3[Golgi] → 3 GDP[Golgi] + KLMA 60426 M8 GNG G4[Golgi] in the Golgi. KLMA 60426 M8 GLNG Golgi N linked glycosylation II sec Mnn1p Mnn2p Mnn5p complex, no gene assigned.
- KLMA 60426 M8 GNG G4[Golgi] → KLMA 60426 M8 GNG G4 mature[Golgi] in the Golgi. KLMA_60426_M8_GNG_G4 Mature, no gene assigned.
- KLMA_60426_mature → KLMA_60426_folding in the endoplasmic reticulum. KLMA_60426_M8_GNG_G4_mature_GLER3_final demand, no gene assigned.
- KLMA_60455_OG_M1_M9_misf → KLMA_60455_OG_M1_M9_misf_G1 in the endoplasmic reticulum. KLMA 60455 OG M1 M9 ERAD2B, no gene assigned.
- KLMA_60455_OG_M1_M9_misf_G3 → KLMA_60455_OG_M1_M9_misf_G4 in the endoplasmic reticulum. KLMA 60455 OG M1 M9 GPImisfoldII, no gene assigned.
- KLMA_60455_OG_M1_M9_misf_G4 → KLMA_60455_OG_M1_M9_misf_G5 in the endoplasmic reticulum. KLMA 60455 OG M1 M9 sec Cue1p Ubc6p Ubc7p Hrd1p Hrd3p Der1p complex, no gene assigned.
- KLMA_60455_OG_M1_M9_misf_G4 → KLMA_60455_OG_M1_M9_misf_G5 in the endoplasmic reticulum. KLMA 60455 OG M1 M9 ERADM2 sec Cue1p Ubc6p Ubc7p Doa10p complex, no gene assigned.
- KLMA 60455 misfolding → KLMA 60455 subunit in the cytoplasm. KLMA_60455_degradation_misfolding_c, no gene assigned.
- 804 ATP + 804 H2O + KLMA 60455 subunit → 804 H+ + 804 ADP + 804 phosphate + 47 L-glycine + 43 L-serine + 42 L-glutamate + 18 L-glutamine + 46 L-aspartate + 28 L-alanine + 33 L-asparagine + 21 L-arginine + 35 L-threonine + 5 L-cysteine + 18 L-tryptophan + 20 L-methionine + 62 L-leucine + 34 L-valine + 29 L-isoleucine + 41 L-lysine + 26 L-proline + 16 L-histidine + 28 L-phenylalanine + 28 L-tyrosine in the cytoplasm. r_KLMA_60455_subunit_degradation, no gene assigned.
- KLMA_60455_OG_M1_M9_misf → KLMA_60455_OG_M1_M9_misf2 in the endoplasmic reticulum. KLMA 60455 OG M1 M9 cycle accumulation, no gene assigned.
- 6 GDP-alpha-D-mannose[Golgi] + KLMA 60455 OG M1 M8[Golgi] → 6 GDP[Golgi] + KLMA 60455 OG M1 M8 GNG G1[Golgi] in the Golgi. KLMA 60455 OG M1 M8 GLNG Golgi N linked glycosylation I sec Och1p complex, no gene assigned.
- 6 GDP-alpha-D-mannose[Golgi] + KLMA 60455 OG M1 M8 GNG G1[Golgi] → 6 GDP[Golgi] + KLMA 60455 OG M1 M8 GNG G2[Golgi] in the Golgi. KLMA 60455 OG M1 M8 GLNG Golgi N linked glycosylation II sec MPOLI complex, no gene assigned.
- 46.8 GDP-alpha-D-mannose[Golgi] + KLMA 60455 OG M1 M8 GNG G2[Golgi] → 46.8 GDP[Golgi] + KLMA 60455 OG M1 M8 GNG G3[Golgi] in the Golgi. KLMA 60455 OG M1 M8 GLNG Golgi N linked glycosylation III sec MPoLII complex, no gene assigned.
- 6 GDP-alpha-D-mannose[Golgi] + KLMA 60455 OG M1 M8 GNG G3[Golgi] → 6 GDP[Golgi] + KLMA 60455 OG M1 M8 GNG G4[Golgi] in the Golgi. KLMA 60455 OG M1 M8 GLNG Golgi N linked glycosylation II sec Mnn1p Mnn2p Mnn5p complex, no gene assigned.
- 6 GDP-alpha-D-mannose[Golgi] + KLMA 60455 OG M1 M8 GNG G4[Golgi] → 6 GDP[Golgi] + KLMA 60455 OG M1 M8 GNG G4 GOG G1[Golgi] in the Golgi. KLMA 60455 OG M1 M8 GNG G4 GLOG Golgi O linked manosylation I sec Kre2p ktr1p ktr3p complex, no gene assigned.
- 4 GDP-alpha-D-mannose[Golgi] + KLMA 60455 OG M1 M8 GNG G4 GOG G1[Golgi] → 4 GDP[Golgi] + KLMA 60455 OG M1 M8 GNG G4 GOG G2[Golgi] in the Golgi. KLMA 60455 OG M1 M8 GNG G4 GLOG Golgi O linked manosylation II sec Mnn1p complex, no gene assigned.
- KLMA 60455 OG M1 M8 GNG G4 GOG G2[Golgi] → KLMA 60455 OG M1 M8 GNG G4 GOG G2 mature[Golgi] in the Golgi. KLMA_60455_OG_M1_M8_GNG_G4_GOG_G2 Mature, no gene assigned.
- KLMA_60455_mature → KLMA_60455_folding in the endoplasmic reticulum. KLMA_60455_OG_M1_M8_GNG_G4_GOG_G2_mature_GLER3_final demand, no gene assigned.
- KLMA_60457_misf → KLMA_60457_misf_G1 in the endoplasmic reticulum. KLMA_60457_ERAD2B, no gene assigned.
- KLMA_60457_misf_G1 → KLMA_60457_misf_G2 in the endoplasmic reticulum. KLMA_60457_ER no real function3, no gene assigned.
- KLMA_60457_misf_G2 → KLMA_60457_misf_G3 in the endoplasmic reticulum. KLMA_60457_ER no real function4, no gene assigned.
- KLMA_60457_misf_G3 → KLMA_60457_misf_G4 in the endoplasmic reticulum. KLMA 60457 GPImisfoldII, no gene assigned.
- KLMA_60457_misf_G4 → KLMA_60457_misf_G5 in the endoplasmic reticulum. KLMA_60457_Survaliancecplx formation of misfoled protein_Yos9p_Hrd3p_Hrd1p_Usa1p_Der1p, no gene assigned.
- KLMA 60457 misf G6 → KLMA 60457 misfolding in the cytoplasm. KLMA 60457 ERAD sec Dsk2p Rad23p Uba1p complex, no gene assigned.
- KLMA 60457 misfolding → KLMA 60457 subunit in the cytoplasm. KLMA_60457_degradation_misfolding_c, no gene assigned.
- 262 ATP + 262 H2O + KLMA 60457 subunit → 262 H+ + 262 ADP + 262 phosphate + 15 L-glycine + 10 L-serine + 13 L-glutamate + 8 L-glutamine + 12 L-aspartate + 14 L-alanine + 10 L-asparagine + 5 L-arginine + 12 L-threonine + 4 L-tryptophan + 7 L-methionine + 21 L-leucine + 10 L-valine + 12 L-isoleucine + 9 L-lysine + 8 L-proline + 7 L-histidine + 12 L-phenylalanine + 14 L-tyrosine in the cytoplasm. r_KLMA_60457_subunit_degradation, no gene assigned.
- KLMA_60457_misf → KLMA_60457_misf2 in the endoplasmic reticulum. KLMA_60457_cycle_accumulation, no gene assigned.
- KLMA_60457[Golgi] → KLMA 60457 mature[Golgi] in the Golgi. KLMA_60457 Mature, no gene assigned.
- KLMA 60462 peptide → KLMA 60462 folding in the mitochondrion. KLMA_60462 folding into m, no gene assigned.
- KLMA 60462 folding → KLMA 60462 misfolding in the mitochondrion. KLMA_60462 Misfolding, no gene assigned.
- KLMA 60462 misfolding → KLMA 60462 subunit in the mitochondrion. KLMA_60462 Misfolding, no gene assigned.
- KLMA_60465_misf → KLMA_60465_misf_G1 in the endoplasmic reticulum. KLMA_60465_ERAD2B, no gene assigned.
- KLMA_60465_misf_G1 → KLMA_60465_misf_G2 in the endoplasmic reticulum. KLMA_60465_ER no real function3, no gene assigned.
- KLMA_60465_misf_G2 → KLMA_60465_misf_G3 in the endoplasmic reticulum. KLMA_60465_ER no real function4, no gene assigned.
- KLMA_60465_misf_G3 → KLMA_60465_misf_G4 in the endoplasmic reticulum. KLMA 60465 GPImisfoldII, no gene assigned.
- KLMA_60465_misf_G4 → KLMA_60465_misf_G5 in the endoplasmic reticulum. KLMA_60465_Survaliancecplx formation of misfoled protein_Yos9p_Hrd3p_Hrd1p_Usa1p_Der1p, no gene assigned.
- KLMA 60465 misf G6 → KLMA 60465 misfolding in the cytoplasm. KLMA 60465 ERAD sec Dsk2p Rad23p Uba1p complex, no gene assigned.
- KLMA 60465 misfolding → KLMA 60465 subunit in the cytoplasm. KLMA_60465_degradation_misfolding_c, no gene assigned.
- 1115 ATP + 1115 H2O + KLMA 60465 subunit → 1115 H+ + 1115 ADP + 1115 phosphate + 46 L-glycine + 92 L-serine + 40 L-glutamate + 33 L-glutamine + 33 L-aspartate + 56 L-alanine + 33 L-asparagine + 20 L-arginine + 58 L-threonine + 8 L-cysteine + 12 L-tryptophan + 34 L-methionine + 92 L-leucine + 58 L-valine + 82 L-isoleucine + 48 L-lysine + 36 L-proline + 14 L-histidine + 41 L-phenylalanine + 23 L-tyrosine in the cytoplasm. r_KLMA_60465_subunit_degradation, no gene assigned.
- KLMA_60465_misf → KLMA_60465_misf2 in the endoplasmic reticulum. KLMA_60465_cycle_accumulation, no gene assigned.
- KLMA_60465[Golgi] → KLMA 60465 mature[Golgi] in the Golgi. KLMA_60465 Mature, no gene assigned.
- KLMA 60482 peptide → KLMA 60482 folding in the mitochondrion. KLMA_60482 folding into m, no gene assigned.
- KLMA 60482 folding → KLMA 60482 misfolding in the mitochondrion. KLMA_60482 Misfolding, no gene assigned.
- KLMA 60482 misfolding → KLMA 60482 subunit in the mitochondrion. KLMA_60482 Misfolding, no gene assigned.
- KLMA 60493 peptide → KLMA 60493 folding in the nucleus. KLMA_60493 folding into n, no gene assigned.
- KLMA 60493 folding → KLMA 60493 misfolding in the nucleus. KLMA_60493 Misfolding, no gene assigned.
- KLMA 60493 misfolding → KLMA 60493 subunit in the nucleus. KLMA_60493 Misfolding, no gene assigned.
- KLMA_60506_misf → KLMA_60506_misf_G1 in the endoplasmic reticulum. KLMA_60506_ERAD2B, no gene assigned.
- KLMA_60506_misf_G1 → KLMA_60506_misf_G2 in the endoplasmic reticulum. KLMA_60506_ER no real function3, no gene assigned.
- KLMA_60506_misf_G2 → KLMA_60506_misf_G3 in the endoplasmic reticulum. KLMA_60506_ER no real function4, no gene assigned.
- KLMA_60506_misf_G3 → KLMA_60506_misf_G4 in the endoplasmic reticulum. KLMA 60506 GPImisfoldII, no gene assigned.
- KLMA_60506_misf_G4 → KLMA_60506_misf_G5 in the endoplasmic reticulum. KLMA 60506 sec Cue1p Ubc6p Ubc7p Hrd1p Hrd3p Der1p complex, no gene assigned.
- KLMA_60506_misf_G4 → KLMA_60506_misf_G5 in the endoplasmic reticulum. KLMA_60506_ERADM2_sec_Cue1p_Ubc6p_Ubc7p_Doa10p_complex, no gene assigned.
- KLMA 60506 misf G6 → KLMA 60506 misfolding in the cytoplasm. KLMA 60506 ERAD sec Dsk2p Rad23p Uba1p complex, no gene assigned.
- KLMA 60506 misfolding → KLMA 60506 subunit in the cytoplasm. KLMA_60506_degradation_misfolding_c, no gene assigned.
- 453 ATP + 453 H2O + KLMA 60506 subunit → 453 H+ + 453 ADP + 453 phosphate + 25 L-glycine + 20 L-serine + 18 L-glutamate + 19 L-glutamine + 25 L-aspartate + 20 L-alanine + 16 L-asparagine + 14 L-arginine + 21 L-threonine + 3 L-cysteine + 3 L-tryptophan + 5 L-methionine + 40 L-leucine + 26 L-valine + 20 L-isoleucine + 26 L-lysine + 16 L-proline + 7 L-histidine + 10 L-phenylalanine + 16 L-tyrosine in the cytoplasm. r_KLMA_60506_subunit_degradation, no gene assigned.
- KLMA_60506_misf → KLMA_60506_misf2 in the endoplasmic reticulum. KLMA_60506_cycle_accumulation, no gene assigned.
- KLMA_60506[Golgi] → KLMA 60506 mature[Golgi] in the Golgi. KLMA_60506 Mature, no gene assigned.
- KLMA_60506_mature → KLMA_60506_folding in the endoplasmic reticulum. KLMA_60506_mature_GLER3_final demand, no gene assigned.
- KLMA_60507_misf → KLMA_60507_misf_G1 in the endoplasmic reticulum. KLMA_60507_ERAD2B, no gene assigned.
- KLMA_60507_misf_G1 → KLMA_60507_misf_G2 in the endoplasmic reticulum. KLMA_60507_ER no real function3, no gene assigned.
- KLMA_60507_misf_G2 → KLMA_60507_misf_G3 in the endoplasmic reticulum. KLMA_60507_ER no real function4, no gene assigned.
- KLMA_60507_misf_G3 → KLMA_60507_misf_G4 in the endoplasmic reticulum. KLMA 60507 GPImisfoldII, no gene assigned.
- KLMA_60507_misf_G4 → KLMA_60507_misf_G5 in the endoplasmic reticulum. KLMA_60507_Survaliancecplx formation of misfoled protein_Yos9p_Hrd3p_Hrd1p_Usa1p_Der1p, no gene assigned.
- KLMA 60507 misf G6 → KLMA 60507 misfolding in the cytoplasm. KLMA 60507 ERAD sec Dsk2p Rad23p Uba1p complex, no gene assigned.
- KLMA 60507 misfolding → KLMA 60507 subunit in the cytoplasm. KLMA_60507_degradation_misfolding_c, no gene assigned.
- 1056 ATP + 1056 H2O + KLMA 60507 subunit → 1056 H+ + 1056 ADP + 1056 phosphate + 60 L-glycine + 100 L-serine + 40 L-glutamate + 28 L-glutamine + 29 L-aspartate + 57 L-alanine + 54 L-asparagine + 35 L-arginine + 44 L-threonine + 6 L-cysteine + 9 L-tryptophan + 20 L-methionine + 74 L-leucine + 53 L-valine + 48 L-isoleucine + 37 L-lysine + 30 L-proline + 16 L-histidine + 47 L-phenylalanine + 27 L-tyrosine in the cytoplasm. r_KLMA_60507_subunit_degradation, no gene assigned.
- KLMA_60507_misf → KLMA_60507_misf2 in the endoplasmic reticulum. KLMA_60507_cycle_accumulation, no gene assigned.
- KLMA_60507[Golgi] → KLMA 60507 mature[Golgi] in the Golgi. KLMA_60507 Mature, no gene assigned.
- KLMA_60515_M9_misf → KLMA_60515_M9_misf_G1 in the endoplasmic reticulum. KLMA 60515 M9 ERAD2B, no gene assigned.
- KLMA_60515_M9_misf_G3 → KLMA_60515_M9_misf_G4 in the endoplasmic reticulum. KLMA 60515 M9 GPImisfoldII, no gene assigned.
- KLMA_60515_M9_misf_G4 → KLMA_60515_M9_misf_G5 in the endoplasmic reticulum. KLMA_60515_M9_Survaliancecplx formation of misfoled protein_Yos9p_Hrd3p_Hrd1p_Usa1p_Der1p, no gene assigned.
- KLMA 60515 misfolding → KLMA 60515 subunit in the cytoplasm. KLMA_60515_degradation_misfolding_c, no gene assigned.
- 348 ATP + 348 H2O + KLMA 60515 subunit → 348 H+ + 348 ADP + 348 phosphate + 19 L-glycine + 19 L-serine + 6 L-glutamate + 6 L-glutamine + 11 L-aspartate + 19 L-alanine + 12 L-asparagine + 11 L-arginine + 18 L-threonine + 4 L-cysteine + 5 L-tryptophan + 12 L-methionine + 19 L-leucine + 18 L-valine + 27 L-isoleucine + 18 L-lysine + 11 L-proline + 5 L-histidine + 14 L-phenylalanine + 15 L-tyrosine in the cytoplasm. r_KLMA_60515_subunit_degradation, no gene assigned.
- KLMA_60515_M9_misf → KLMA_60515_M9_misf2 in the endoplasmic reticulum. KLMA 60515 M9 cycle accumulation, no gene assigned.
- 2 GDP-alpha-D-mannose[Golgi] + KLMA 60515 M8[Golgi] → 2 GDP[Golgi] + KLMA 60515 M8 GNG G1[Golgi] in the Golgi. KLMA 60515 M8 GLNG Golgi N linked glycosylation I sec Och1p complex, no gene assigned.
- 2 GDP-alpha-D-mannose[Golgi] + KLMA 60515 M8 GNG G1[Golgi] → 2 GDP[Golgi] + KLMA 60515 M8 GNG G2[Golgi] in the Golgi. KLMA 60515 M8 GLNG Golgi N linked glycosylation II sec MPOLI complex, no gene assigned.
- 15.6 GDP-alpha-D-mannose[Golgi] + KLMA 60515 M8 GNG G2[Golgi] → 15.6 GDP[Golgi] + KLMA 60515 M8 GNG G3[Golgi] in the Golgi. KLMA 60515 M8 GLNG Golgi N linked glycosylation III sec MPoLII complex, no gene assigned.
- 2 GDP-alpha-D-mannose[Golgi] + KLMA 60515 M8 GNG G3[Golgi] → 2 GDP[Golgi] + KLMA 60515 M8 GNG G4[Golgi] in the Golgi. KLMA 60515 M8 GLNG Golgi N linked glycosylation II sec Mnn1p Mnn2p Mnn5p complex, no gene assigned.
- KLMA 60515 M8 GNG G4[Golgi] → KLMA 60515 M8 GNG G4 mature[Golgi] in the Golgi. KLMA_60515_M8_GNG_G4 Mature, no gene assigned.
- KLMA_60520_M9_misf → KLMA_60520_M9_misf_G1 in the endoplasmic reticulum. KLMA 60520 M9 ERAD2B, no gene assigned.
- KLMA_60520_M9_misf_G3 → KLMA_60520_M9_misf_G4 in the endoplasmic reticulum. KLMA 60520 M9 GPImisfoldII, no gene assigned.
- KLMA_60520_M9_misf_G4 → KLMA_60520_M9_misf_G5 in the endoplasmic reticulum. KLMA_60520_M9_Survaliancecplx formation of misfoled protein_Yos9p_Hrd3p_Hrd1p_Usa1p_Der1p, no gene assigned.
- KLMA 60520 misfolding → KLMA 60520 subunit in the cytoplasm. KLMA_60520_degradation_misfolding_c, no gene assigned.
- 874 ATP + 874 H2O + KLMA 60520 subunit → 874 H+ + 874 ADP + 874 phosphate + 38 L-glycine + 50 L-serine + 33 L-glutamate + 19 L-glutamine + 22 L-aspartate + 34 L-alanine + 36 L-asparagine + 27 L-arginine + 40 L-threonine + 15 L-cysteine + 27 L-tryptophan + 18 L-methionine + 50 L-leucine + 57 L-valine + 42 L-isoleucine + 38 L-lysine + 23 L-proline + 20 L-histidine + 48 L-phenylalanine + 37 L-tyrosine in the cytoplasm. r_KLMA_60520_subunit_degradation, no gene assigned.
- KLMA_60520_M9_misf → KLMA_60520_M9_misf2 in the endoplasmic reticulum. KLMA 60520 M9 cycle accumulation, no gene assigned.
- 5 GDP-alpha-D-mannose[Golgi] + KLMA 60520 M8[Golgi] → 5 GDP[Golgi] + KLMA 60520 M8 GNG G1[Golgi] in the Golgi. KLMA 60520 M8 GLNG Golgi N linked glycosylation I sec Och1p complex, no gene assigned.
- 5 GDP-alpha-D-mannose[Golgi] + KLMA 60520 M8 GNG G1[Golgi] → 5 GDP[Golgi] + KLMA 60520 M8 GNG G2[Golgi] in the Golgi. KLMA 60520 M8 GLNG Golgi N linked glycosylation II sec MPOLI complex, no gene assigned.
- 39 GDP-alpha-D-mannose[Golgi] + KLMA 60520 M8 GNG G2[Golgi] → 39 GDP[Golgi] + KLMA 60520 M8 GNG G3[Golgi] in the Golgi. KLMA 60520 M8 GLNG Golgi N linked glycosylation III sec MPoLII complex, no gene assigned.
- 5 GDP-alpha-D-mannose[Golgi] + KLMA 60520 M8 GNG G3[Golgi] → 5 GDP[Golgi] + KLMA 60520 M8 GNG G4[Golgi] in the Golgi. KLMA 60520 M8 GLNG Golgi N linked glycosylation II sec Mnn1p Mnn2p Mnn5p complex, no gene assigned.
- KLMA 60520 M8 GNG G4[Golgi] → KLMA 60520 M8 GNG G4 mature[Golgi] in the Golgi. KLMA_60520_M8_GNG_G4 Mature, no gene assigned.
- KLMA 60527 peptide → KLMA 60527 folding in the mitochondrion. KLMA_60527 folding into m, no gene assigned.
- KLMA 60527 folding → KLMA 60527 misfolding in the mitochondrion. KLMA_60527 Misfolding, no gene assigned.
- KLMA 60527 misfolding → KLMA 60527 subunit in the mitochondrion. KLMA_60527 Misfolding, no gene assigned.
- KLMA 60529 peptide → KLMA 60529 folding in the mitochondrion. KLMA_60529 folding into m, no gene assigned.
- KLMA 60529 folding → KLMA 60529 misfolding in the mitochondrion. KLMA_60529 Misfolding, no gene assigned.
- KLMA 60529 misfolding → KLMA 60529 subunit in the mitochondrion. KLMA_60529 Misfolding, no gene assigned.
- KLMA_60531_misf → KLMA_60531_misf_G1 in the endoplasmic reticulum. KLMA_60531_ERAD2B, no gene assigned.
- KLMA_60531_misf_G1 → KLMA_60531_misf_G2 in the endoplasmic reticulum. KLMA_60531_ER no real function3, no gene assigned.
- KLMA_60531_misf_G2 → KLMA_60531_misf_G3 in the endoplasmic reticulum. KLMA_60531_ER no real function4, no gene assigned.
- KLMA_60531_misf_G3 → KLMA_60531_misf_G4 in the endoplasmic reticulum. KLMA 60531 GPImisfoldII, no gene assigned.
- KLMA_60531_misf_G4 → KLMA_60531_misf_G5 in the endoplasmic reticulum. KLMA_60531_Survaliancecplx formation of misfoled protein_Yos9p_Hrd3p_Hrd1p_Usa1p_Der1p, no gene assigned.
- KLMA 60531 misf G6 → KLMA 60531 misfolding in the cytoplasm. KLMA 60531 ERAD sec Dsk2p Rad23p Uba1p complex, no gene assigned.
- KLMA 60531 misfolding → KLMA 60531 subunit in the cytoplasm. KLMA_60531_degradation_misfolding_c, no gene assigned.
- 399 ATP + 399 H2O + KLMA 60531 subunit → 399 H+ + 399 ADP + 399 phosphate + 21 L-glycine + 36 L-serine + 9 L-glutamate + 11 L-glutamine + 7 L-aspartate + 21 L-alanine + 18 L-asparagine + 11 L-arginine + 22 L-threonine + 3 L-cysteine + 4 L-tryptophan + 9 L-methionine + 39 L-leucine + 14 L-valine + 24 L-isoleucine + 22 L-lysine + 7 L-proline + 6 L-histidine + 9 L-phenylalanine + 15 L-tyrosine in the cytoplasm. r_KLMA_60531_subunit_degradation, no gene assigned.
- KLMA_60531_misf → KLMA_60531_misf2 in the endoplasmic reticulum. KLMA_60531_cycle_accumulation, no gene assigned.
- KLMA_60531[Golgi] → KLMA 60531 mature[Golgi] in the Golgi. KLMA_60531 Mature, no gene assigned.
- KLMA 60541 peptide → KLMA 60541 folding in the mitochondrion. KLMA_60541 folding into m, no gene assigned.
- KLMA 60541 folding → KLMA 60541 misfolding in the mitochondrion. KLMA_60541 Misfolding, no gene assigned.
- KLMA 60541 misfolding → KLMA 60541 subunit in the mitochondrion. KLMA_60541 Misfolding, no gene assigned.
- KLMA_60542_misf → KLMA_60542_misf_G1 in the endoplasmic reticulum. KLMA_60542_ERAD2B, no gene assigned.
- KLMA_60542_misf_G1 → KLMA_60542_misf_G2 in the endoplasmic reticulum. KLMA_60542_ER no real function3, no gene assigned.
- KLMA_60542_misf_G2 → KLMA_60542_misf_G3 in the endoplasmic reticulum. KLMA_60542_ER no real function4, no gene assigned.
- KLMA_60542_misf_G3 → KLMA_60542_misf_G4 in the endoplasmic reticulum. KLMA 60542 GPImisfoldII, no gene assigned.
- KLMA_60542_misf_G4 → KLMA_60542_misf_G5 in the endoplasmic reticulum. KLMA_60542_Survaliancecplx formation of misfoled protein_Yos9p_Hrd3p_Hrd1p_Usa1p_Der1p, no gene assigned.
- KLMA 60542 misf G6 → KLMA 60542 misfolding in the cytoplasm. KLMA 60542 ERAD sec Dsk2p Rad23p Uba1p complex, no gene assigned.
- KLMA 60542 misfolding → KLMA 60542 subunit in the cytoplasm. KLMA_60542_degradation_misfolding_c, no gene assigned.
- 386 ATP + 386 H2O + KLMA 60542 subunit → 386 H+ + 386 ADP + 386 phosphate + 17 L-glycine + 14 L-serine + 18 L-glutamate + 12 L-glutamine + 14 L-aspartate + 29 L-alanine + 14 L-asparagine + 20 L-arginine + 17 L-threonine + 5 L-cysteine + 3 L-tryptophan + 10 L-methionine + 28 L-leucine + 21 L-valine + 17 L-isoleucine + 17 L-lysine + 14 L-proline + 5 L-histidine + 9 L-phenylalanine + 14 L-tyrosine in the cytoplasm. r_KLMA_60542_subunit_degradation, no gene assigned.
- KLMA_60542_misf → KLMA_60542_misf2 in the endoplasmic reticulum. KLMA_60542_cycle_accumulation, no gene assigned.
- KLMA_60542[Golgi] → KLMA 60542 mature[Golgi] in the Golgi. KLMA_60542 Mature, no gene assigned.
- KLMA_60542_mature → KLMA_60542_folding in the endoplasmic reticulum. KLMA_60542_mature_GLER3_final demand, no gene assigned.
- KLMA_60553_OG_M1_misf → KLMA_60553_OG_M1_misf_G1 in the endoplasmic reticulum. KLMA 60553 OG M1 ERAD2B, no gene assigned.
- KLMA_60553_OG_M1_misf_G1 → KLMA_60553_OG_M1_misf_G2 in the endoplasmic reticulum. KLMA_60553_OG_M1_ER no real function3, no gene assigned.
- KLMA_60553_OG_M1_misf_G2 → KLMA_60553_OG_M1_misf_G3 in the endoplasmic reticulum. KLMA_60553_OG_M1_ER no real function4, no gene assigned.
- KLMA_60553_OG_M1_misf_G3 → KLMA_60553_OG_M1_misf_G4 in the endoplasmic reticulum. KLMA 60553 OG M1 GPImisfoldII, no gene assigned.
- KLMA_60553_OG_M1_misf_G4 → KLMA_60553_OG_M1_misf_G5 in the endoplasmic reticulum. KLMA_60553_OG_M1_Survaliancecplx formation of misfoled protein_Yos9p_Hrd3p_Hrd1p_Usa1p_Der1p, no gene assigned.
- KLMA 60553 misfolding → KLMA 60553 subunit in the cytoplasm. KLMA_60553_degradation_misfolding_c, no gene assigned.
- 695 ATP + 695 H2O + KLMA 60553 subunit → 695 H+ + 695 ADP + 695 phosphate + 47 L-glycine + 25 L-serine + 42 L-glutamate + 15 L-glutamine + 37 L-aspartate + 31 L-alanine + 20 L-asparagine + 19 L-arginine + 35 L-threonine + 3 L-cysteine + 12 L-tryptophan + 14 L-methionine + 47 L-leucine + 17 L-valine + 33 L-isoleucine + 37 L-lysine + 33 L-proline + 13 L-histidine + 28 L-phenylalanine + 28 L-tyrosine in the cytoplasm. r_KLMA_60553_subunit_degradation, no gene assigned.
- KLMA_60553_OG_M1_misf → KLMA_60553_OG_M1_misf2 in the endoplasmic reticulum. KLMA 60553 OG M1 cycle accumulation, no gene assigned.
- 3 GDP-alpha-D-mannose[Golgi] + KLMA 60553 OG M1[Golgi] → 3 GDP[Golgi] + KLMA 60553 OG M1 GOG G1[Golgi] in the Golgi. KLMA 60553 OG M1 GLOG Golgi O linked manosylation I sec Kre2p ktr1p ktr3p complex, no gene assigned.
- 2 GDP-alpha-D-mannose[Golgi] + KLMA 60553 OG M1 GOG G1[Golgi] → 2 GDP[Golgi] + KLMA 60553 OG M1 GOG G2[Golgi] in the Golgi. KLMA 60553 OG M1 GLOG Golgi O linked manosylation II sec Mnn1p complex, no gene assigned.
- KLMA 60553 OG M1 GOG G2[Golgi] → KLMA 60553 OG M1 GOG G2 mature[Golgi] in the Golgi. KLMA_60553_OG_M1_GOG_G2 Mature, no gene assigned.
- KLMA_60556_misf → KLMA_60556_misf_G1 in the endoplasmic reticulum. KLMA_60556_ERAD2B, no gene assigned.
- KLMA_60556_misf_G1 → KLMA_60556_misf_G2 in the endoplasmic reticulum. KLMA_60556_ER no real function3, no gene assigned.
- KLMA_60556_misf_G2 → KLMA_60556_misf_G3 in the endoplasmic reticulum. KLMA_60556_ER no real function4, no gene assigned.
- KLMA_60556_misf_G3 → KLMA_60556_misf_G4 in the endoplasmic reticulum. KLMA 60556 GPImisfoldII, no gene assigned.
- KLMA_60556_misf_G4 → KLMA_60556_misf_G5 in the endoplasmic reticulum. KLMA_60556_Survaliancecplx formation of misfoled protein_Yos9p_Hrd3p_Hrd1p_Usa1p_Der1p, no gene assigned.
- KLMA 60556 misf G6 → KLMA 60556 misfolding in the cytoplasm. KLMA 60556 ERAD sec Dsk2p Rad23p Uba1p complex, no gene assigned.
- KLMA 60556 misfolding → KLMA 60556 subunit in the cytoplasm. KLMA_60556_degradation_misfolding_c, no gene assigned.
- 733 ATP + 733 H2O + KLMA 60556 subunit → 733 H+ + 733 ADP + 733 phosphate + 45 L-glycine + 50 L-serine + 20 L-glutamate + 15 L-glutamine + 25 L-aspartate + 48 L-alanine + 24 L-asparagine + 16 L-arginine + 38 L-threonine + 11 L-cysteine + 17 L-tryptophan + 13 L-methionine + 54 L-leucine + 47 L-valine + 49 L-isoleucine + 24 L-lysine + 21 L-proline + 6 L-histidine + 22 L-phenylalanine + 20 L-tyrosine in the cytoplasm. r_KLMA_60556_subunit_degradation, no gene assigned.
- KLMA_60556_misf → KLMA_60556_misf2 in the endoplasmic reticulum. KLMA_60556_cycle_accumulation, no gene assigned.
- KLMA_60556[Golgi] → KLMA 60556 mature[Golgi] in the Golgi. KLMA_60556 Mature, no gene assigned.
- KLMA_60557_peptide → KLMA_60557_folding in the vacuolar membrane. KLMA_60557 folding into vm, no gene assigned.
- KLMA_60557_folding → KLMA_60557_misfolding in the vacuolar membrane. KLMA_60557 Misfolding, no gene assigned.
- KLMA_60557_misfolding → KLMA_60557_subunit in the vacuolar membrane. KLMA_60557 Misfolding, no gene assigned.
- KLMA_60558_M9_misf → KLMA_60558_M9_misf_G1 in the endoplasmic reticulum. KLMA 60558 M9 ERAD2B, no gene assigned.
- KLMA_60558_M9_misf_G3 → KLMA_60558_M9_misf_G4 in the endoplasmic reticulum. KLMA 60558 M9 GPImisfoldII, no gene assigned.
- KLMA_60558_M9_misf_G4 → KLMA_60558_M9_misf_G5 in the endoplasmic reticulum. KLMA_60558_M9_Survaliancecplx formation of misfoled protein_Yos9p_Hrd3p_Hrd1p_Usa1p_Der1p, no gene assigned.
- KLMA 60558 misfolding → KLMA 60558 subunit in the cytoplasm. KLMA_60558_degradation_misfolding_c, no gene assigned.
- 709 ATP + 709 H2O + KLMA 60558 subunit → 709 H+ + 709 ADP + 709 phosphate + 47 L-glycine + 45 L-serine + 21 L-glutamate + 16 L-glutamine + 13 L-aspartate + 54 L-alanine + 18 L-asparagine + 13 L-arginine + 24 L-threonine + 10 L-cysteine + 4 L-tryptophan + 21 L-methionine + 56 L-leucine + 54 L-valine + 42 L-isoleucine + 27 L-lysine + 15 L-proline + 7 L-histidine + 39 L-phenylalanine + 21 L-tyrosine in the cytoplasm. r_KLMA_60558_subunit_degradation, no gene assigned.
- KLMA_60558_M9_misf → KLMA_60558_M9_misf2 in the endoplasmic reticulum. KLMA 60558 M9 cycle accumulation, no gene assigned.
- 3 GDP-alpha-D-mannose[Golgi] + KLMA 60558 M8[Golgi] → 3 GDP[Golgi] + KLMA 60558 M8 GNG G1[Golgi] in the Golgi. KLMA 60558 M8 GLNG Golgi N linked glycosylation I sec Och1p complex, no gene assigned.
- 3 GDP-alpha-D-mannose[Golgi] + KLMA 60558 M8 GNG G1[Golgi] → 3 GDP[Golgi] + KLMA 60558 M8 GNG G2[Golgi] in the Golgi. KLMA 60558 M8 GLNG Golgi N linked glycosylation II sec MPOLI complex, no gene assigned.
- 23.4 GDP-alpha-D-mannose[Golgi] + KLMA 60558 M8 GNG G2[Golgi] → 23.4 GDP[Golgi] + KLMA 60558 M8 GNG G3[Golgi] in the Golgi. KLMA 60558 M8 GLNG Golgi N linked glycosylation III sec MPoLII complex, no gene assigned.
- 3 GDP-alpha-D-mannose[Golgi] + KLMA 60558 M8 GNG G3[Golgi] → 3 GDP[Golgi] + KLMA 60558 M8 GNG G4[Golgi] in the Golgi. KLMA 60558 M8 GLNG Golgi N linked glycosylation II sec Mnn1p Mnn2p Mnn5p complex, no gene assigned.
- KLMA 60558 M8 GNG G4[Golgi] → KLMA 60558 M8 GNG G4 mature[Golgi] in the Golgi. KLMA_60558_M8_GNG_G4 Mature, no gene assigned.
- KLMA_70001_M9_misf → KLMA_70001_M9_misf_G1 in the endoplasmic reticulum. KLMA 70001 M9 ERAD2B, no gene assigned.
- KLMA_70001_M9_misf_G3 → KLMA_70001_M9_misf_G4 in the endoplasmic reticulum. KLMA 70001 M9 GPImisfoldII, no gene assigned.
- KLMA_70001_M9_misf_G4 → KLMA_70001_M9_misf_G5 in the endoplasmic reticulum. KLMA_70001_M9_Survaliancecplx formation of misfoled protein_Yos9p_Hrd3p_Hrd1p_Usa1p_Der1p, no gene assigned.
- KLMA 70001 misfolding → KLMA 70001 subunit in the cytoplasm. KLMA_70001_degradation_misfolding_c, no gene assigned.
- 709 ATP + 709 H2O + KLMA 70001 subunit → 709 H+ + 709 ADP + 709 phosphate + 48 L-glycine + 45 L-serine + 21 L-glutamate + 16 L-glutamine + 12 L-aspartate + 54 L-alanine + 18 L-asparagine + 13 L-arginine + 24 L-threonine + 10 L-cysteine + 4 L-tryptophan + 21 L-methionine + 56 L-leucine + 54 L-valine + 42 L-isoleucine + 27 L-lysine + 15 L-proline + 7 L-histidine + 39 L-phenylalanine + 21 L-tyrosine in the cytoplasm. r_KLMA_70001_subunit_degradation, no gene assigned.
- KLMA_70001_M9_misf → KLMA_70001_M9_misf2 in the endoplasmic reticulum. KLMA 70001 M9 cycle accumulation, no gene assigned.
- 3 GDP-alpha-D-mannose[Golgi] + KLMA 70001 M8[Golgi] → 3 GDP[Golgi] + KLMA 70001 M8 GNG G1[Golgi] in the Golgi. KLMA 70001 M8 GLNG Golgi N linked glycosylation I sec Och1p complex, no gene assigned.
- 3 GDP-alpha-D-mannose[Golgi] + KLMA 70001 M8 GNG G1[Golgi] → 3 GDP[Golgi] + KLMA 70001 M8 GNG G2[Golgi] in the Golgi. KLMA 70001 M8 GLNG Golgi N linked glycosylation II sec MPOLI complex, no gene assigned.
- 23.4 GDP-alpha-D-mannose[Golgi] + KLMA 70001 M8 GNG G2[Golgi] → 23.4 GDP[Golgi] + KLMA 70001 M8 GNG G3[Golgi] in the Golgi. KLMA 70001 M8 GLNG Golgi N linked glycosylation III sec MPoLII complex, no gene assigned.
- 3 GDP-alpha-D-mannose[Golgi] + KLMA 70001 M8 GNG G3[Golgi] → 3 GDP[Golgi] + KLMA 70001 M8 GNG G4[Golgi] in the Golgi. KLMA 70001 M8 GLNG Golgi N linked glycosylation II sec Mnn1p Mnn2p Mnn5p complex, no gene assigned.
- KLMA 70001 M8 GNG G4[Golgi] → KLMA 70001 M8 GNG G4 mature[Golgi] in the Golgi. KLMA_70001_M8_GNG_G4 Mature, no gene assigned.
- KLMA_70003_OG_M1_M9_misf → KLMA_70003_OG_M1_M9_misf_G1 in the endoplasmic reticulum. KLMA 70003 OG M1 M9 ERAD2B, no gene assigned.
- KLMA_70003_OG_M1_M9_misf_G3 → KLMA_70003_OG_M1_M9_misf_G4 in the endoplasmic reticulum. KLMA 70003 OG M1 M9 GPImisfoldII, no gene assigned.
- KLMA_70003_OG_M1_M9_misf_G4 → KLMA_70003_OG_M1_M9_misf_G5 in the endoplasmic reticulum. KLMA_70003_OG_M1_M9_Survaliancecplx formation of misfoled protein_Yos9p_Hrd3p_Hrd1p_Usa1p_Der1p, no gene assigned.
- KLMA 70003 misfolding → KLMA 70003 subunit in the cytoplasm. KLMA_70003_degradation_misfolding_c, no gene assigned.
- 650 ATP + 650 H2O + KLMA 70003 subunit → 650 H+ + 650 ADP + 650 phosphate + 35 L-glycine + 48 L-serine + 23 L-glutamate + 17 L-glutamine + 11 L-aspartate + 34 L-alanine + 19 L-asparagine + 15 L-arginine + 33 L-threonine + 5 L-cysteine + 3 L-tryptophan + 13 L-methionine + 53 L-leucine + 35 L-valine + 48 L-isoleucine + 25 L-lysine + 20 L-proline + 7 L-histidine + 39 L-phenylalanine + 18 L-tyrosine in the cytoplasm. r_KLMA_70003_subunit_degradation, no gene assigned.
- KLMA_70003_OG_M1_M9_misf → KLMA_70003_OG_M1_M9_misf2 in the endoplasmic reticulum. KLMA 70003 OG M1 M9 cycle accumulation, no gene assigned.
- 2 GDP-alpha-D-mannose[Golgi] + KLMA 70003 OG M1 M8[Golgi] → 2 GDP[Golgi] + KLMA 70003 OG M1 M8 GNG G1[Golgi] in the Golgi. KLMA 70003 OG M1 M8 GLNG Golgi N linked glycosylation I sec Och1p complex, no gene assigned.
- 2 GDP-alpha-D-mannose[Golgi] + KLMA 70003 OG M1 M8 GNG G1[Golgi] → 2 GDP[Golgi] + KLMA 70003 OG M1 M8 GNG G2[Golgi] in the Golgi. KLMA 70003 OG M1 M8 GLNG Golgi N linked glycosylation II sec MPOLI complex, no gene assigned.
- 15.6 GDP-alpha-D-mannose[Golgi] + KLMA 70003 OG M1 M8 GNG G2[Golgi] → 15.6 GDP[Golgi] + KLMA 70003 OG M1 M8 GNG G3[Golgi] in the Golgi. KLMA 70003 OG M1 M8 GLNG Golgi N linked glycosylation III sec MPoLII complex, no gene assigned.
- 2 GDP-alpha-D-mannose[Golgi] + KLMA 70003 OG M1 M8 GNG G3[Golgi] → 2 GDP[Golgi] + KLMA 70003 OG M1 M8 GNG G4[Golgi] in the Golgi. KLMA 70003 OG M1 M8 GLNG Golgi N linked glycosylation II sec Mnn1p Mnn2p Mnn5p complex, no gene assigned.
- 3 GDP-alpha-D-mannose[Golgi] + KLMA 70003 OG M1 M8 GNG G4[Golgi] → 3 GDP[Golgi] + KLMA 70003 OG M1 M8 GNG G4 GOG G1[Golgi] in the Golgi. KLMA 70003 OG M1 M8 GNG G4 GLOG Golgi O linked manosylation I sec Kre2p ktr1p ktr3p complex, no gene assigned.
- 2 GDP-alpha-D-mannose[Golgi] + KLMA 70003 OG M1 M8 GNG G4 GOG G1[Golgi] → 2 GDP[Golgi] + KLMA 70003 OG M1 M8 GNG G4 GOG G2[Golgi] in the Golgi. KLMA 70003 OG M1 M8 GNG G4 GLOG Golgi O linked manosylation II sec Mnn1p complex, no gene assigned.
- KLMA 70003 OG M1 M8 GNG G4 GOG G2[Golgi] → KLMA 70003 OG M1 M8 GNG G4 GOG G2 mature[Golgi] in the Golgi. KLMA_70003_OG_M1_M8_GNG_G4_GOG_G2 Mature, no gene assigned.
- KLMA_70007_misf → KLMA_70007_misf_G1 in the endoplasmic reticulum. KLMA_70007_ERAD2B, no gene assigned.
- KLMA_70007_misf_G1 → KLMA_70007_misf_G2 in the endoplasmic reticulum. KLMA_70007_ER no real function3, no gene assigned.
- KLMA_70007_misf_G2 → KLMA_70007_misf_G3 in the endoplasmic reticulum. KLMA_70007_ER no real function4, no gene assigned.
- KLMA_70007_misf_G3 → KLMA_70007_misf_G4 in the endoplasmic reticulum. KLMA 70007 GPImisfoldII, no gene assigned.
- KLMA_70007_misf_G4 → KLMA_70007_misf_G5 in the endoplasmic reticulum. KLMA_70007_Survaliancecplx formation of misfoled protein_Yos9p_Hrd3p_Hrd1p_Usa1p_Der1p, no gene assigned.
- KLMA 70007 misf G6 → KLMA 70007 misfolding in the cytoplasm. KLMA 70007 ERAD sec Dsk2p Rad23p Uba1p complex, no gene assigned.
- KLMA 70007 misfolding → KLMA 70007 subunit in the cytoplasm. KLMA_70007_degradation_misfolding_c, no gene assigned.